One subsystem of P1_G5 (Mvgnu/glyclact), a genome-scale metabolic model of an organism or community that the file does not name: 5 reactions and 5 genes.
The model file names no subsystems; reactions are grouped by the subsystem or pathway that their identifiers have in BiGG, VMH, KEGG or MetaCyc, so a group may be only a fragment of its pathway.

1. N-acetyl-D-mannosamine kinase
   N-Acetyl-D-mannosamine + ATP => N-Acetyl-D-mannosamine 6-phosphate + ADP + H+  (cytosol)
   Genes: IMGEGHBA_01365

2. Catechol oxygen 2 3-oxidoreductasedecyclizing
   Catechol + O2 => 2-Hydroxymuconate semialdehyde  (cytosol)
   Genes: IMGEGHBA_00736

3. Gluconokinase
   ATP + D-Gluconate => 6-Phospho-D-gluconate + ADP + H+  (cytosol)
   Genes: IMGEGHBA_02402

4. Aldose 1-epimerase, EC 5.1.3.3
   Alpha D-glucose <=> D-Glucose  (cytosol)
   Genes: IMGEGHBA_00726

5. Hexokinase (D-fructose:ATP)
   ATP + D-Fructose => ADP + D-Fructose 6-phosphate + H+  (cytosol)
   Genes: IMGEGHBA_02116

Genes: IMGEGHBA_01365, IMGEGHBA_00736, IMGEGHBA_02402, IMGEGHBA_00726, IMGEGHBA_02116

Subsystem: Carbohydrate Metabolism